# Cardiolipin Biosynthesis CL(i-14:0/a-13:0/i-13:0/i-17:0) (SMP0060967, PW061917)

Organism: Homo sapiens
Category: Disease

## Summary
Cardiolipin (CL) is an important component of the inner mitochondrial membrane where it constitutes about 20% of the total lipid composition. It is essential for the optimal function of numerous enzymes that are involved in mitochondrial energy metabolism. (Wikipedia) Cardiolipin biosynthesis occurs mainly in the mitochondria, but there also exists an alternative synthesis route for CDP-diacylglycerol that takes place in the endoplasmic reticulum. This second route may supplement this pathway. All membrane-localized enzymes are coloured dark green in the image. First, dihydroxyacetone phosphate (or glycerone phosphate) from glycolysis is used by the cytosolic enzyme glycerol-3-phosphate dehydrogenase [NAD(+)] to synthesize sn-glycerol 3-phosphate. Second, the mitochondrial outer membrane enzyme glycerol-3-phosphate acyltransferase esterifies an acyl-group to the sn-1 position of sn-glycerol 3-phosphate to form 1-acyl-sn-glycerol 3-phosphate (lysophosphatidic acid or LPA). Third, the enzyme 1-acyl-sn-glycerol-3-phosphate acyltransferase converts LPA into phosphatidic acid (PA or 1,2-diacyl-sn-glycerol 3-phosphate) by esterifying an acyl-group to the sn-2 position of the glycerol backbone. PA is then transferred to the inner mitochondrial membrane to continue cardiolipin synthesis. Fourth, magnesium-dependent phosphatidate cytidylyltransferase catalyzes the conversion of PA into CDP-diacylglycerol. Fifth, CDP-diacylglycerol--glycerol-3-phosphate 3-phosphatidyltransferase synthesizes phosphatidylglycerophosphate (PGP). Sixth, phosphatidylglycerophosphatase and protein-tyrosine phosphatase dephosphorylates PGP to form phosphatidylglycerol (PG). Last, cardiolipin synthase catalyzes the synthesis of cardiolipin by transferring a phosphatidyl group from a second CDP-diacylglycerol to PG. It requires a divalent metal cation cofactor. Newly synthesized cardiolipins undergo remodeling, a process carried out by the enzyme tafazzin. A mutated tafazzin gene disrupts this post-synthetic remodeling and causes Barth syndrome (BTHS), an X-linked human disease (PMID: 16973164). BTHS patients seem to lack acyl specificity and consequently, many potential cardiolipin species can exist (PMID: 16226238).

## Steps
1. NADH + Dihydroxyacetone phosphate + Hydrogen Ion => NAD + Glycerol 3-phosphate; catalysed by Glycerol-3-phosphate dehydrogenase [NAD(+)], cytoplasmic (GPD1)
2. Isotetradecanoyl-CoA + Glycerol 3-phosphate => Coenzyme A + LPA(i-14:0/0:0); catalysed by Glycerol-3-phosphate acyltransferase 1, mitochondrial (GPAM)
3. LPA(i-14:0/0:0) + Anteisotridecanoyl-CoA => Coenzyme A + PA(i-14:0/a-13:0); catalysed by 1-acyl-sn-glycerol-3-phosphate acyltransferase epsilon (AGPAT5)
4. Cytidine triphosphate + PA(i-14:0/a-13:0) => CDP-DG(i-14:0/a-13:0) + Pyrophosphate; catalysed by Phosphatidate cytidylyltransferase 2 (CDS2); EC 2.7.7.41
5. CDP-DG(i-14:0/a-13:0) + Glycerol 3-phosphate => Cytidine monophosphate + PGP(i-14:0/a-13:0); catalysed by CDP-diacylglycerol--glycerol-3-phosphate 3-phosphatidyltransferase, mitochondrial (PGS1); EC 2.7.8.5
6. Water + PGP(i-14:0/a-13:0) => PG(i-14:0/a-13:0) + Phosphate; catalysed by Phosphatidylglycerophosphatase and protein-tyrosine phosphatase 1 (PTPMT1)
7. PG(i-14:0/a-13:0) + CDP-DG(i-13:0/i-17:0) => Cytidine monophosphate + CL(i-14:0/a-13:0/i-13:0/i-17:0); catalysed by Cardiolipin synthase (CRLS1)

## Linked pathways
Glycolysis via Dihydroxyacetone phosphate

## Proteins
Phosphatidate cytidylyltransferase 2 (CDS2, O95674); Cardiolipin synthase (CRLS1, Q9UJA2); CDP-diacylglycerol--glycerol-3-phosphate 3-phosphatidyltransferase, mitochondrial (PGS1, Q32NB8); Glycerol-3-phosphate acyltransferase 1, mitochondrial (GPAM, Q9HCL2); Glycerol-3-phosphate dehydrogenase [NAD(+)], cytoplasmic (GPD1, P21695); Phosphatidylglycerophosphatase and protein-tyrosine phosphatase 1 (PTPMT1, Q8WUK0); 1-acyl-sn-glycerol-3-phosphate acyltransferase epsilon (AGPAT5, Q9NUQ2)

## Metabolites
Anteisotridecanoyl-CoA; CDP-DG(i-13:0/i-17:0); CDP-DG(i-14:0/a-13:0); CL(i-14:0/a-13:0/i-13:0/i-17:0); Coenzyme A; Cytidine monophosphate; Cytidine triphosphate; Dihydroxyacetone phosphate; Glycerol 3-phosphate; Hydrogen Ion; Isotetradecanoyl-CoA; LPA(i-14:0/0:0); NAD; NADH; PA(i-14:0/a-13:0); PG(i-14:0/a-13:0); PGP(i-14:0/a-13:0); Phosphate; Pyrophosphate; Water

## References
PMID 16678169, PMID 21173190, PMID 22409430, PMID 18238778, PMID 16460752, PMID 24549054, PMID 7772607, PMID 14702039, PMID 17974005